Phenylpropanoid biosynthesis in Rickettsia prowazekii str. NMRC Madrid E
Subsystem of 1290427.3 (emmamglass/PATHGENN), a genome-scale metabolic model of Rickettsia prowazekii str. NMRC Madrid E. It holds 3 reactions and 2 genes.
The model file names no subsystems; reactions are grouped by the subsystem or pathway that their identifiers have in BiGG, VMH, KEGG or MetaCyc, so a group may be only a fragment of its pathway.
Identifiers like rpr:RP541 are KEGG genes, often of other species, which seem to stand in for this genome's matching genes.

reaction | equation | compartment | EC | gene rule | PMID
phenylacrylic acid decarboxylase | 4-Coumarate + H+ -> 4-Vinylphenol + CO2 | cytosol | 4.1.1.- | rpr:RP541 | -
rxn02415 | Caffeate + H+ -> 3,4-Dihydroxystyrene + CO2 | cytosol | 4.1.1.- | rpr:RP541 | -
Beta-D-Glucosyl-2-Coumarinate Glucohydrolase | beta-D-Glucosyl-2-coumarinate + H2O <-> beta-D-Glucose + 2-Coumarinate | cytosol | 3.2.1.21 | rpr:RP706 | -

Genes: rpr:RP541, rpr:RP706